Exchange and demand reactions in an organism or community that the file does not name
Subsystem of bin7.mdl (vicru93/Community-scale-metabolic-modelling-in-AD), a genome-scale metabolic model of an organism or community that the file does not name. It holds 48 reactions.

Boundary reactions, extracellular space, both ways: 4-Hydroxybenzoate; D-Lactate; Propionate; Mn2+; Co2+; L-Aspartate; Enterobactin; D-Ribose; NADP; BET; Tetrathionate; K+; Riboflavin; L-Methionine; H2S2O3; Zn2+; H+; Phosphate; Na+; Ca2+; Folate; Pyruvate; Thiamin; 5-Aminolevulinate; Succinate; ABEE; Acetate; L-Threonine; phosphoserine; L-Tryptophan; Fe-enterochlin; D-fructose-6-phosphate; NH3; Formate; Cu2+; Citrate; CO2; S-Adenosyl-L-methionine; AMP; fe3; Cl-; H2O; CoA; GSH; L-Glutamate; Mg; Sulfite.
Boundary reactions, cytosol, leaves the system: Biomass.